(R)-cysteate degradation in an organism or community that the file does not name
Subsystem of bin1 (pavan-kumar-s/community_modelling), a genome-scale metabolic model of an organism or community that the file does not name. It holds 7 reactions and 4 genes.

1. L-Aspartate:2-oxoglutarate aminotransferase (rxn00260_c0), EC 2.6.1.1
   2-Oxoglutarate + L-Aspartate <-> L-Glutamate + Oxaloacetate  (cytosol)
   Genes: NODE_12_219050_217863 or NODE_7_51572_52762

2. L-Phenylalanine:2-oxoglutarate aminotransferase (rxn00493_c0), EC 2.6.1.57
   2-Oxoglutarate + L-Phenylalanine <-> L-Glutamate + Phenylpyruvate  (cytosol)
   Genes: NODE_12_219050_217863 or NODE_7_51572_52762

3. L-Tyrosine:2-oxoglutarate aminotransferase (rxn00527_c0), EC 2.6.1.57
   2-Oxoglutarate + L-Tyrosine <-> L-Glutamate + p-hydroxyphenylpyruvate  (cytosol)
   Genes: NODE_12_219050_217863 or NODE_7_51572_52762

4. L-Cysteine:2-oxoglutarate aminotransferase (rxn00647_c0), EC 2.6.1.3
   2-Oxoglutarate + L-Cysteine <-> L-Glutamate + Mercaptopyruvate  (cytosol)
   Genes: NODE_12_219050_217863 or NODE_7_51572_52762

5. L-Cysteate:2-oxoglutarate aminotransferase (rxn01757_c0), EC 2.6.1.1
   2-Oxoglutarate + L-Cysteate <-> L-Glutamate + 3-Sulfopyruvate  (cytosol)
   Genes: NODE_12_219050_217863 or NODE_7_51572_52762

6. 3-Sulfino-L-alanine:2-oxoglutarate aminotransferase (rxn01906_c0), EC 2.6.1.1
   2-Oxoglutarate + 3-Sulfinoalanine <-> L-Glutamate + 3-Sulfinopyruvate  (cytosol)
   Genes: NODE_12_219050_217863 or NODE_7_51572_52762

7. L-erythro-4-Hydroxyglutamate:2-oxoglutarate aminotransferase (rxn15507_c0), EC 2.6.1.1
   2-Oxoglutarate + (2S,4R)-2-amino-4-hydroxypentanedioate <-> L-Glutamate + (2R)-2-hydroxy-4-oxopentanedioate  (cytosol)
   Genes: NODE_12_219050_217863 or NODE_2_661905_661138 or NODE_5_65640_64897 or NODE_7_51572_52762

Genes: NODE_12_219050_217863, NODE_7_51572_52762, NODE_2_661905_661138, NODE_5_65640_64897